Lipopolysaccharide Biosynthesis / Recycling in an organism or community that the file does not name
Subsystem of E. coli iJR904 (bioasp/meneco-pp), a genome-scale metabolic model of an organism or community that the file does not name. It holds 46 reactions.
The model file names no subsystems; reactions are grouped by the subsystem or pathway that their identifiers have in BiGG, VMH, KEGG or MetaCyc, so a group may be only a fragment of its pathway.

1. Arabinose modified core oligosaccharide lipid A transport via ABC system (periplasm to extracellular) (ACOLIPAabctex)
   ATP C10H12N5O13P3 [cytosol] + H2O [cytosol] + 4-Amino-4-deoxy-L-arabinose modified core oligosaccharide lipid A [periplasm] => ADP C10H12N5O10P2 [cytosol] + H+ [cytosol] + 4-Amino-4-deoxy-L-arabinose modified core oligosaccharide lipid A [extraorganism] + Phosphate [cytosol]

2. ADP-D-glycero-D-manno-heptose epimerase (AGMHE), EC 5.1.3.20
   adphep-DD => adphep-LD  (cytosol)

3. Heptosyltransferase I (LPS core synthesis) (HEPT1), EC 2.4
   adphep-LD + KDO(2)-lipid (A) => ADP C10H12N5O10P2 + H+ + Heptosyl-kdo2-lipidA  (cytosol)

4. Heptosyltransferase II (LPS core synthesis) (HEPT2), EC 2
   adphep-LD + Heptosyl-kdo2-lipidA => ADP C10H12N5O10P2 + H+ + Heptosyl-heptosyl-kdo2-lipidA  (cytosol)

5. LPS heptose kinase I (LPS core synthesis) (HEPK1)
   ATP C10H12N5O13P3 + Heptosyl-heptosyl-kdo2-lipidA => ADP C10H12N5O10P2 + H+ + Phospho-heptosyl-heptosyl-kdo2-lipidA  (cytosol)

6. Heptosyltransferase IV (LPS core synthesis) (HEPT4), EC 2.4.1.56
   adphep-LD + Glucosyl-glucosyl-galactosyl-glucosyl-inner core oligosaccharide lipid A => ADP C10H12N5O10P2 + H+ + Core oligosaccharide lipid A  (cytosol)

7. Core oligosaccharide lipid A transport via ABC system (periplasm) (COLIPAabcpp)
   ATP C10H12N5O13P3 [cytosol] + Core oligosaccharide lipid A [cytosol] + H2O [cytosol] => ADP C10H12N5O10P2 [cytosol] + H+ [cytosol] + Core oligosaccharide lipid A [periplasm] + Phosphate [cytosol]

8. Core oligosaccharide lipid A transport via ABC system (periplasm to extracellular) (COLIPAabctex)
   ATP C10H12N5O13P3 [cytosol] + H2O [cytosol] + Core oligosaccharide lipid A [periplasm] => ADP C10H12N5O10P2 [cytosol] + H+ [cytosol] + Core oligosaccharide lipid A [extraorganism] + Phosphate [cytosol]

9. Core oligosaccharide lipid A:hexadecanoate transferase (n-C16:0) (extracellular membrane) (LIPAHT2ex)
   Core oligosaccharide lipid A + H+ + Hexadecanoate (n-C16:0) => Hepta-acylated core oligosaccharide lipid A (E. coli) + H2O  (extraorganism)

10. O16 anitgen (x4) ligase (periplasm) (O16A4Lpp)
   Core oligosaccharide lipid A + (O16 antigen)x4 undecaprenyl diphosphate => Undecaprenyl diphosphate + (O16 antigen)x4 core oligosaccharide lipid A + H+  (periplasm)

11. Core oligosaccharide lipid A diphosphate transport via ABC system (periplasm to extracellular) (COLIPAPabctex)
   ATP C10H12N5O13P3 [cytosol] + H2O [cytosol] + Core oligosaccharide lipid A diphosphate [periplasm] => ADP C10H12N5O10P2 [cytosol] + H+ [cytosol] + Core oligosaccharide lipid A diphosphate [extraorganism] + Phosphate [cytosol]

12. Enterobacterial common antigen transferase (flippase, cytoplasm to periplasm) (ECAtpp)
   Undecaprenyl-diphospho N-acetylglucosamine-N-acetylmannosaminuronate-N-acetamido-4,6-dideoxy-D-galactose [cytosol] => Undecaprenyl-diphospho N-acetylglucosamine-N-acetylmannosaminuronate-N-acetamido-4,6-dideoxy-D-galactose [periplasm]

13. Enterobacterial common antigen polymerase (periplasm) (ECAP2pp)
   (enterobacterial common antigen)x2 undecaprenyl-diphosphate + Undecaprenyl-diphospho N-acetylglucosamine-N-acetylmannosaminuronate-N-acetamido-4,6-dideoxy-D-galactose => (enterobacterial common antigen)x3 undecaprenyl-diphosphate + Undecaprenyl diphosphate + H+  (periplasm)

14. Enterobacterial common antigen polymerase (periplasm) (ECAP3pp)
   (enterobacterial common antigen)x3 undecaprenyl-diphosphate + Undecaprenyl-diphospho N-acetylglucosamine-N-acetylmannosaminuronate-N-acetamido-4,6-dideoxy-D-galactose => (enterobacterial common antigen)x4 undecaprenyl-diphosphate + Undecaprenyl diphosphate + H+  (periplasm)

15. Endotoxin Synthesis (myristoyl transferase) (EDTXS4)
   KDO(2)-lipid IV(A) with palmitoleoyl + Myristoyl-ACP (n-C14:0ACP) => Cold adapted KDO(2)-lipid (A) + ACP  (cytosol)

16. UDP-N-acetylglucosamine acyltransferase (UAGAAT), EC 2.3.1.129
   (R)-3-Hydroxytetradecanoyl-[acyl-carrier protein] + UDP-N-acetyl-D-glucosamine <=> UDP-3-O-(3-hydroxytetradecanoyl)-N-acetylglucosamine + ACP  (cytosol)

17. UDP-3-O-acetylglucosamine deacetylase (UHGADA), EC 3.5.1.108
   H2O + UDP-3-O-(3-hydroxytetradecanoyl)-N-acetylglucosamine => Acetate + UDP-3-O-(3-hydroxytetradecanoyl)-D-glucosamine  (cytosol)

18. Lipid (cold) A transport via ABC system (periplasm) (LIPACabcpp)
   ATP C10H12N5O13P3 [cytosol] + H2O [cytosol] + Cold adapted KDO(2)-lipid (A) [cytosol] => ADP C10H12N5O10P2 [cytosol] + H+ [cytosol] + Cold adapted KDO(2)-lipid (A) [periplasm] + Phosphate [cytosol]

19. Cold lipid A transport via ABC system (periplasm to extracellular) (CLIPAabctex)
   ATP C10H12N5O13P3 [cytosol] + H2O [cytosol] + Cold adapted KDO(2)-lipid (A) [periplasm] => ADP C10H12N5O10P2 [cytosol] + H+ [cytosol] + Phosphate [cytosol] + Cold adapted KDO(2)-lipid (A) [extraorganism]

20. Galactosyltransferase I (LPS core synthesis) (GALT1)
   Glucosyl-inner core oligosaccharide lipid A + UDPglucose => H+ + Galactosyl-glucosyl-inner core oligosaccharide lipid A + UDP C9H11N2O12P2  (cytosol)

21. Glucosyltransferase II (LPS core synthesis) (GLCTR2)
   Galactosyl-glucosyl-inner core oligosaccharide lipid A + UDPglucose => H+ + Glucosyl-galactosyl-glucosyl-inner core oligosaccharide lipid A + UDP C9H11N2O12P2  (cytosol)

22. D-glycero-D-manno-heptose 1,7-bisphosphate phosphatase (GMHEPPA)
   D-Glycero-D-manno-heptose 1,7-bisphosphate + H2O => D-Glycero-D-manno-heptose 1-phosphate + Phosphate  (cytosol)

23. KDO(2)-lipid IV A transport via ABC system (periplasm to extracellular) (K2L4Aabctex)
   ATP C10H12N5O13P3 [cytosol] + H2O [cytosol] + KDO(2)-lipid IV(A) [periplasm] => ADP C10H12N5O10P2 [cytosol] + H+ [cytosol] + KDO(2)-lipid IV(A) [extraorganism] + Phosphate [cytosol]

24. 3-deoxy -D-manno-octulosonic -acid 8-phosphate synthase (KDOPS), EC 2.5.1.55
   D-Arabinose 5-phosphate + H2O + Phosphoenolpyruvate => 3-Deoxy-D-manno-octulosonate 8-phosphate + Phosphate  (cytosol)

25. 3-deoxy-manno-octulosonate-8-phosphatase (KDOPP), EC 3.1.3.45
   H2O + 3-Deoxy-D-manno-octulosonate 8-phosphate => Phosphate + 3-Deoxy-D-manno-2-octulosonate  (cytosol)

26. Lipid A transport via ABC system (periplasm) (LIPAabcpp)
   ATP C10H12N5O13P3 [cytosol] + H2O [cytosol] + KDO(2)-lipid (A) [cytosol] => ADP C10H12N5O10P2 [cytosol] + KDO(2)-lipid (A) [periplasm] + H+ [cytosol] + Phosphate [cytosol]

27. Lipid A transport via ABC system (periplasm to extracellular) (LIPAabctex)
   ATP C10H12N5O13P3 [cytosol] + H2O [cytosol] + KDO(2)-lipid (A) [periplasm] => ADP C10H12N5O10P2 [cytosol] + H+ [cytosol] + KDO(2)-lipid (A) [extraorganism] + Phosphate [cytosol]

28. Lipid A:hexadecanoate transferase (n-C16:0) (extracellular membrane) (LIPAHTex)
   H+ + Hexadecanoate (n-C16:0) + KDO(2)-lipid (A) => Hepta-acylated KDO(2)-lipid (A) + H2O  (extraorganism)

29. Phosphoethanolamine transferase (c-C16:1) (PETNT181pp)
   KDO(2)-lipid (A) + Phosphatidylethanolamine (dioctadec-11-enoyl, n-C18:1) => Phosphoethanolamine KDO(2)-lipid (A) + 1,2-Diacyl-sn-glycerol (dioctadec-11-enoyl, n-C18:1)  (periplasm)

30. Phosphoethanolamine lipid A transport via ABC system (periplasm to extracellular) (ENLIPAabctex)
   ATP C10H12N5O13P3 [cytosol] + H2O [cytosol] + Phosphoethanolamine KDO(2)-lipid (A) [periplasm] => Phosphoethanolamine KDO(2)-lipid (A) [extraorganism] + ADP C10H12N5O10P2 [cytosol] + H+ [cytosol] + Phosphate [cytosol]

31. Lipid A disaccaride synthase (LPADSS), EC 2.4.1.182
   2,3-Bis(3-hydroxytetradecanoyl)-beta-D-glucosaminyl 1-phosphate + UDP-2,3-bis(3-hydroxytetradecanoyl)glucosamine => H+ + Lipid A Disaccharide + UDP C9H11N2O12P2  (cytosol)

32. Tetraacyldisaccharide 4'kinase (TDSK), EC 2.7.1.130
   ATP C10H12N5O13P3 + Lipid A Disaccharide => ADP C10H12N5O10P2 + 2,3,2'3'-Tetrakis(beta-hydroxymyristoyl)-D-glucosaminyl-1,6-beta-D-glucosamine 1,4'-bisphosphate + H+  (cytosol)

33. 3-deoxy-D-manno-octulosonic acid transferase (MOAT), EC 2.4.99.12
   CMP-3-deoxy-D-manno-octulosonate + 2,3,2'3'-Tetrakis(beta-hydroxymyristoyl)-D-glucosaminyl-1,6-beta-D-glucosamine 1,4'-bisphosphate => H+ + KDO-lipid IV(A) + CMP C9H12N3O8P  (cytosol)

34. 3-deoxy-D-manno-octulosonic acid transferase (MOAT2), EC 2.4.99.13
   CMP-3-deoxy-D-manno-octulosonate + KDO-lipid IV(A) => H+ + KDO(2)-lipid IV(A) + CMP C9H12N3O8P  (cytosol)

35. Endotoxin Synthesis (lauroyl transferase) (EDTXS1), EC 2.3.1.241
   Dodecanoyl-ACP (n-C12:0ACP) + KDO(2)-lipid IV(A) => ACP + KDO(2)-lipid IV(A) with laurate  (cytosol)

36. 3-deoxy-D-manno-octulosonic acid transferase III (LPS core biosynthesis) (MOAT3C)
   CMP-3-deoxy-D-manno-octulosonate + Phospho-heptosyl-phospho-heptosyl-heptosyl-kdo2-lipidA => H+ + Kdo-phospho-heptosyl-phospho-heptosyl-heptosyl-kdo2-lipidA + CMP C9H12N3O8P  (cytosol)

37. Rhamanosyl-N-acetylglucosamyl-undecaprenyl diphosphate O-acetyltransferase (LPS O16 antigen biosynthesis) (O16AT)
   Acetyl-CoA + Rhamanosyl-N-acetylglucosamyl-undecaprenyl diphosphate => O-acetyl-rhamanosyl-N-acetylglucosamyl-undecaprenyl diphosphate + CoA  (cytosol)

38. Glucosyltransferase II (LPS O16 antigen biosynthesis) (O16GLCT2)
   Galactofuranosyl-glucosyl-O-acetyl-rhamanosyl-N-acetylglucosamyl-undecaprenyl diphosphate + UDPglucose => H+ + O16 antigen undecaprenyl diphosphate + UDP C9H11N2O12P2  (cytosol)

39. O16 antigen (flippase, cytoplasm to periplasm) (O16AUNDtpp)
   O16 antigen undecaprenyl diphosphate [cytosol] => O16 antigen undecaprenyl diphosphate [periplasm]

40. O16 antigen polymerase (periplasm) (O16AP1pp)
   2 O16 antigen undecaprenyl diphosphate => (O16 antigen)x2 undecaprenyl diphosphate + Undecaprenyl diphosphate + H+  (periplasm)

41. Sedoheptulose 7-phosphate isomerase (S7PI), EC 5.3.1.28
   Sedoheptulose 7-phosphate => D-Glycero-D-manno-heptose 7-phosphate  (cytosol)

42. Undecaprenyl phosphate transport (cytoplasm to periplasm) (UDCPPtppi)
   Undecaprenyl phosphate [periplasm] => Undecaprenyl phosphate [cytosol]

43. Undecaprenyl phosphate-L-Ara4FN transferase (UPLA4FNT)
   Undecaprenyl phosphate + Uridine 5''-diphospho-{beta}-4-deoxy-4-formamido-L-arabinose => Undecaprenyl phosphate-4-amino-4-formyl-L-arabinose + UDP C9H11N2O12P2  (cytosol)

44. UDP-glucuronate C-4'' decarboxylase (UDPGDC), EC 1.1.1.305
   NAD+ + UDP-D-glucuronate => CO2 + UDP-4-keto-pyranose + NADH  (cytosol)

45. UDP-4''-ketopentose:UDP-4-amino-4-deoxy-L-arabinose aminotransferase (UDPKAAT), EC 2.6.1.87
   glu-L + UDP-4-keto-pyranose <=> Uridine 5''-diphospho-{beta}-4-deoxy-4-amino-L-arabinose + 2-Oxoglutarate  (cytosol)

46. Transport (cytoplasm to periplasm) (ULA4Ntppi)
   Undecaprenyl phosphate-4-amino-4-deoxy-L-arabinose [cytosol] => Undecaprenyl phosphate-4-amino-4-deoxy-L-arabinose [periplasm]